Vitamin B6 metabolism in Listeria monocytogenes serotype 4b str. F2365
Subsystem of 265669.9 (emmamglass/PATHGENN), a genome-scale metabolic model of Listeria monocytogenes serotype 4b str. F2365. It holds 12 reactions and 10 genes.
The model file names no subsystems; reactions are grouped by the subsystem or pathway that their identifiers have in BiGG, VMH, KEGG or MetaCyc, so a group may be only a fragment of its pathway.
Gene identifiers with a prefix, such as rhj:HZY79_12550, appear to be sequence matches in KEGG and can belong to other species.

1. NAD-dependent threonine 4-phosphate dehydrogenase, EC 1.1.1.262
   4-(Phosphonooxy)-threonine + NAD <=> 2-Amino-3-oxo-4-phosphonooxybutyrate + NADH + H+  (cytosol)
   Genes: rhj:HZY79_12550

2. rxn05116
   H+ + 2-Amino-3-oxo-4-phosphonooxybutyrate => 3-Amino-2-oxopropyl phosphate + CO2  (cytosol)
   Genes: rhj:HZY79_12550

3. Pyridoxine:oxygen oxidoreductase (deaminating), EC 1.1.3.12, 1.4.3.5
   Pyridoxol + O2 => Pyridoxal + H2O2  (cytosol)
   Genes: metz:METMT2_0748

4. PYRIDOXINE-4-DEHYDROGENASE-RXN, EC 1.1.1.65
   NADP + Pyridoxol <=> NADPH + H+ + Pyridoxal  (cytosol)
   Genes: cqf:GBG65_06315 or bur:Bcep18194_B2855 or sli:Slin_6541 or gma:AciX8_4547

5. Rxnbwi-11.D, EC 2.7.1.35
   ATP + Pyridoxal <=> ADP + Pyridoxal phosphate + H+  (cytosol)
   Genes: rsk:RSKD131_0231 or lmoq:LM6179_0973

6. Pyridoxamine:oxygen oxidoreductase (deaminating), EC 1.4.3.5
   PM + H2O + O2 => NH3 + H2O2 + Pyridoxal  (cytosol)
   Genes: metz:METMT2_0748

7. 2.7.1.35 (Plastidal), EC 2.7.1.-
   ATP + Pyridoxol <=> ADP + H+ + Pyridoxine phosphate  (cytosol)
   Genes: rsk:RSKD131_0231 or lmoq:LM6179_0973

8. 1.4.3.5 (Plastidal)
   Pyridoxine phosphate + O2 => Pyridoxal phosphate + H2O2  (cytosol)
   Genes: metz:METMT2_0748

9. 2.7.1.35 (Plastidal)
   ATP + PM <=> ADP + H+ + Pyridoxamine phosphate  (cytosol)
   Genes: rsk:RSKD131_0231 or lmoq:LM6179_0973

10. 1.4.3.5 (Plastidal)
   Pyridoxamine phosphate + H2O + O2 => NH3 + Pyridoxal phosphate + H2O2  (cytosol)
   Genes: metz:METMT2_0748

11. O-Phospho-4-hydroxy-L-threonine:2-oxoglutarate aminotransferase, EC 2.6.1.52
   4-(Phosphonooxy)-threonine + 2-Oxoglutarate <=> 2-Oxo-3-hydroxy-4-phosphobutanoate + L-Glutamate  (cytosol)
   Genes: lmf:LMOf2365_2816

12. O-Phospho-4-hydroxy-L-threonine phospho-lyase (adding water), EC 4.2.3.1
   H2O + 4-(Phosphonooxy)-threonine => 4-Hydroxy-L-threonine + Phosphate  (cytosol)
   Genes: lmf:LMOf2365_2519